One subsystem of No description (dengxiao01/model_contorl), a genome-scale metabolic model of Yersinia pestis: 13 reactions and 12 genes.
The model file names no subsystems; reactions are grouped by the subsystem or pathway that their identifiers have in BiGG, VMH, KEGG or MetaCyc, so a group may be only a fragment of its pathway.

1. mnxr100587, EC 1.1.1.23
   2 NADH + L-histidine + 3 H(+) ⇌ L-histidinol + 2 NAD(+) + H2O  (generic compartment 1)
   Genes: hisD;YPO1548;y2621;YP_1437

2. mnxr100642, EC 3.1.3.15
   L-histidinol + phosphate ⇌ L-histidinol phosphate + H2O  (generic compartment 1)
   Genes: hisB;YPO1546;y2623;YP_1435

3. mnxr95852, EC 2.6.1.9
   3-(imidazol-4-yl)-2-oxopropyl phosphate + L-glutamate ⇌ L-histidinol phosphate + 2-oxoglutarate  (generic compartment 1)
   Genes: hisC;YPO1547;y2622;YP_1436

4. mnxr100813, EC 4.2.1.19
   D-erythro-1-(imidazol-4-yl)glycerol 3-phosphate ⇌ 3-(imidazol-4-yl)-2-oxopropyl phosphate + H2O  (generic compartment 1)
   Genes: hisB;YPO1546;y2623;YP_1435

5. mnxr103169, EC 5.3.1.16
   1-(5-phospho-beta-D-ribosyl)-5-[(5-phospho-beta-D-ribosylamino)methylideneamino]imidazole-4-carboxamide ⇌ 5-[(5-phospho-1-deoxy-D-ribulos-1-ylimino)methylamino]-1-(5-phospho-beta-D-ribosyl)imidazole-4-carboxamide  (generic compartment 1)
   Genes: hisA;YPO1544;y2626;YP_1433

6. mnxr188249, EC 2.4.2.-, 4.1.3.-, 4.3.2.10
   5-amino-1-(5-phospho-beta-D-ribosyl)imidazole-4-carboxamide + D-erythro-1-(imidazol-4-yl)glycerol 3-phosphate + H(+) + L-glutamate ⇌ 5-[(5-phospho-1-deoxy-D-ribulos-1-ylimino)methylamino]-1-(5-phospho-beta-D-ribosyl)imidazole-4-carboxamide + L-glutamine  (generic compartment 1)
   Genes: hisH;YPO1545;y2625;YP_1434 or hisF;YPO1543;y2627;YP_1432

7. mnxr145318, EC 3.5.2.7
   H(+) + N-formimidoyl-L-glutamate ⇌ 3-(4-oxo-4,5-dihydro-1H-imidazol-5-yl)propanoic acid + H2O  (generic compartment 1)
   Genes: hutI;YPO1972;y2340;YP_1714

8. mnxr192048, EC 4.2.1.49
   trans-urocanate + H(+) + H2O ⇌ 3-(4-oxo-4,5-dihydro-1H-imidazol-5-yl)propanoic acid  (generic compartment 1)
   Genes: hutU;YPO4017;y4038;YP_3380

9. mnxr146119, EC 3.5.4.19
   1-(5-phospho-beta-D-ribosyl)-5-[(5-phospho-beta-D-ribosylamino)methylideneamino]imidazole-4-carboxamide ⇌ 1-(5-phospho-beta-D-ribosyl)-5'-AMP + H2O  (generic compartment 1)
   Genes: hisI;hisIE;YPO1542;y2628;YP_1431

10. mnxr146121, EC 3.6.1.31
   diphosphate + H(+) + 1-(5-phospho-beta-D-ribosyl)-5'-AMP ⇌ 1-(5-phospho-beta-D-ribosyl)-ATP + H2O  (generic compartment 1)
   Genes: hisI;hisIE;YPO1542;y2628;YP_1431

11. mnxr153057, EC 2.4.2.17
   5-phospho-alpha-D-ribose 1-diphosphate + ATP ⇌ diphosphate + 1-(5-phospho-beta-D-ribosyl)-ATP  (generic compartment 1)
   Genes: hisG;YPO1549;y2620;YP_1438

12. mnxr189826, EC 2.7.6.1
   alpha-D-ribose 5-phosphate + ATP ⇌ 5-phospho-alpha-D-ribose 1-diphosphate + 3 H(+) + AMP  (generic compartment 1)
   Genes: prs;prsA;YPO2013;y2295;YP_1861

13. mnxr191120, EC 4.3.1.3
   L-histidine ⇌ trans-urocanate + NH4(+)  (generic compartment 1)
   Genes: hutH;YPO4016;y4037;YP_3379

Genes: hisD;YPO1548;y2621;YP_1437, hisB;YPO1546;y2623;YP_1435, hisA;YPO1544;y2626;YP_1433, hutI;YPO1972;y2340;YP_1714, hisI;hisIE;YPO1542;y2628;YP_1431, hisG;YPO1549;y2620;YP_1438, hisH;YPO1545;y2625;YP_1434, hisF;YPO1543;y2627;YP_1432, prs;prsA;YPO2013;y2295;YP_1861, hutH;YPO4016;y4037;YP_3379, hutU;YPO4017;y4038;YP_3380, hisC;YPO1547;y2622;YP_1436

Subsystem: Histidine metabolism